CL_bin_27_pep (JianfengLiu1/Biohydrogen_GEMs_iMeta): genome-scale metabolic model of an organism or community that the file does not name
File CL_bin_27_pep.xml in the GitHub repository JianfengLiu1/Biohydrogen_GEMs_iMeta.

The model has 1096 reactions, 796 metabolites and 318 genes. Metabolites by compartment: cytosol 558, extracellular space 136, periplasm 102.
The model file names no subsystems; reactions are grouped by the subsystem or pathway that their identifiers have in BiGG, VMH, KEGG or MetaCyc, so a group may be only a fragment of its pathway.

Subsystems (reactions, genes):
- Exchange and demand reactions: 138, 0
- Nucleotide Salvage Pathway: 77, 32
- Cofactor and Prosthetic Group Biosynthesis: 70, 37
- Transport, Inner Membrane: 66, 16
- Transport: 61, 30
- Glycerophospholipid metabolism: 51, 5
- Alternate Carbon Metabolism: 41, 31
- Cell Envelope Biosynthesis: 35, 14
- Nucleotide Metabolism: 29, 8
- Transport, extracellular: 27, 8
- Transport, Outer Membrane Porin: 23, 0
- Purine and Pyrimidine Biosynthesis: 23, 18
- Glycolysis / Gluconeogenesis: 22, 21
- Tyrosine, Tryptophan, and Phenylalanine Metabolism: 17, 8
- Arginine and proline metabolism: 16, 9
- Pyrimidine metabolism: 16, 3
- Inorganic Ion Transport and Metabolism: 15, 6
- Murein Recycling: 14, 8
- Cofactor and Prosthetic Group Metabolism: 14, 7
- Membrane Lipid Metabolism: 12, 4
- Methionine Metabolism: 11, 9
- Folate Metabolism: 11, 9
- Histidine metabolism: 11, 5
- Murein Biosynthesis: 11, 6
- Reactions with no subsystem: 10, 4
- Threonine and Lysine Metabolism: 10, 6
- Pyruvate metabolism: 9, 11
- Fatty Acid Metabolism: 9, 1
- Pentose phosphate pathway: 9, 8
- Valine, leucine, and isoleucine metabolism: 9, 1
- Butanoate metabolism: 8, 5
- Glycine and Serine Metabolism: 8, 12
- Glutamate metabolism: 8, 6
- Metabolite Repair: 8, 2
- Alanine and Aspartate Metabolism: 7, 8
- Fatty acid activation: 7, 1
- Amino Acid Metabolism: 7, 0
- Oxidative Phosphorylation: 6, 7
- Amino acids and related molecules: 6, 3
- Cysteine Metabolism: 5, 6
- Secondary transporters: 5, 3
- Citric Acid Cycle: 5, 3
- Purine metabolism: 5, 3
- Aromatic Compound degradation: 5, 0
- Fructose and mannose metabolism: 5, 3
- Terpenoid backbone biosynthesis: 5, 3
- Central Metabolism: 5, 2
- NAD Metabolism: 5, 4
- Valine, leucine and isoleucine degradation: 4, 3
- Glycine, serine and threonine metabolism: 4, 3
- Transport, Outer Membrane: 4, 1
- Fatty acid synthesis: 4, 5
- Lipid Metabolism: 3, 1
- Lysine biosynthesis: 3, 1
- ATP-driven transport: 3, 2
- Redox Metabolism: 3, 1
- Galactose metabolism: 3, 2
- Transport of unknown mechanism: 3, 0
- Nitrogen metabolism: 3, 1
- Stickland Reaction: 3, 2
- PHAs Metabolism: 2, 0
- Nucleotides and nucleic acids: 2, 3
- Starch and sucrose metabolism: 2, 2
- Folate biosynthesis: 2, 1
- Glyoxylate and dicarboxylate metabolism: 2, 2
- Polyprenyl Metabolism: 2, 1
- Glucan Metabolism: 2, 2
- Carbohydrate Metabolism: 2, 2
- Nicotinate and nicotinamide metabolism: 2, 1
- Biomass and maintenance functions: 2, 2
- TCA cycle: 2, 2
- Anaplerotic Reactions: 2, 2
- Selenoamino acid metabolism: 2, 1
- Phenylalanine, tyrosine and tryptophan biosynthesis: 2, 0
- Aminosugar metabolism: 2, 1
- Xylan Metabolism: 2, 1
- Heavy Metal Tolerance: 2, 1
- Vitamins and Cofactor Biosynthesis: 2, 0
- Fatty Acid Degradation: 1, 0
- Nucleotides: 1, 1
- Purine metabolism (De novo): 1, 1
- IMP Biosynthesis: 1, 1
- Sulfur metabolism: 1, 0
- Cell Envelope Biosynthesis, Cellulose Metabolism: 1, 1
- Lysine degradation: 1, 2
- Glycerolipid metabolism: 1, 0
- Alternate Carbon and Nitrogen source, D Amino acids Metabolism: 1, 0
- Transport, solvent extrusion: 1, 1
- Iron uptake and metabolism: 1, 0
- Cholesterol metabolism: 1, 1
- One carbon pool by folate: 1, 1
- Amino acid metabolism: Alanine, Aspartate and Glutamate metabolism: 1, 0
- Glyoxylate Metabolism: 1, 1
- Glutathione metabolism: 1, 0
- Teichoic acid biosynthesis: 1, 1
- Lipids: 1, 5
- Fatty acid elongation: 1, 5
- Laminarine Metabolism: 1, 1
- Methylglyoxal Metabolism: 1, 1
- Oxidoreduction of electron transfer metabolites: 1, 3
- Other: 1, 0
- Ubiquinone and other terpenoid-quinone biosynthesis: 1, 0
- Energy Production and Conversion: 1, 1
- Propanoate metabolism: 1, 1
- Amino acid metabolism: Proline and Arginine metabolism: 1, 0
- ROS Detoxification: 1, 2
- Sulfur Cysteine and methionine metabolism: 1, 0
- PEP-dependent transporter: 1, 0
- Cell Wall/Membrane/Envelope Metabolism: 1, 0
- Amino sugar and nucleotide sugar metabolism: 1, 0
- Channel-type facilitator: 1, 1
- Aminosugars metabolism: 1, 0
- CoA Biosynthesis: 1, 0
- Arginine and proline metabolism;Urea cycle and metabolism of amino groups: 1, 0
- Cofactor and Prosthetic Group Biosynthesis, Pantothenate and CoA Biosynthesis: 1, 0
- Riboflavin metabolism: 1, 0
- Amino acid metabolism: Cysteine and Methionine metabolism: 1, 0
- Amino sugar metabolism: 1, 0
- Valine, leucine and isoleucine biosynthesis: 1, 0
- Cofactor and Prosthetic Group Biosynthesis, Thiamine Metabolism: 1, 0
- Intracellular demand: 1, 0

Biomass reaction Biomass reaction: 0.000223 10-Formyltetrahydrofolate + 0.513689 L-Alanine + 0.000223 S-Adenosyl-L-methionine + 0.295792 L-Arginine + 0.241055 L-Asparagine + 0.241055 L-Aspartate + 54.1248 ATP + 0.005205 Calcium + 0.005205 Chloride + 0.000576 Coenzyme A + 0.0001 Co2+ + 0.133508 CTP + 0.000709 Copper + 0.09158 L-Cysteine + 0.026166 DATP + 0.027017 DCTP + 0.027017 DGTP + 0.026166 DTTP + 0.000223 Flavin adenine dinucleotide oxidized + 0.006715 Fe2+ + 0.007808 Iron (Fe3+) + 0.26316 L-Glutamine + 0.26316 L-Glutamate + 0.612638 Glycine + 0.215096 GTP + 48.6015 H2O + 0.094738 L-Histidine + 0.290529 L-Isoleucine + 0.195193 Potassium + 0.450531 L-Leucine + 0.343161 L-Lysine + 0.153686 L-Methionine + 0.008675 Magnesium + 0.000223 5,10-Methylenetetrahydrofolate + 0.000691 Manganese + 0.0001 Menaquinol 8 + 0.001831 Nicotinamide adenine dinucleotide + 0.000447 Nicotinamide adenine dinucleotide phosphate + 0.185265 L-Phenylalanine + 0.221055 L-Proline + 0.000223 Pyridoxal 5'-phosphate + 0.000223 Riboflavin C17H20N4O6 + 0.215792 L-Serine + 0.004338 Sulfate + 0.000223 5,6,7,8-Tetrahydrofolate + 0.000223 Thiamine diphosphate + 0.253687 L-Threonine + 0.056843 L-Tryptophan + 0.137896 L-Tyrosine + 0.1 Undecaprenyl-diphospho-N-acetylmuramoyl-(N-acetylglucosamine)-L-ala-D-glu-meso-2,6-diaminopimeloyl-D-ala-D-ala + 0.144104 UTP + 0.423162 L-Valine + 0.000341 Zinc => 53.95 ADP + 53.95 H+ + 53.9457 Phosphate + 0.773903 Diphosphate